One subsystem of PS_utrecht_gapfilled_RCH2-xylose (NJPBioInfoProjects/bf768_final_project_psimiae_database), a genome-scale metabolic model of an organism or community that the file does not name: 20 reactions.
The model file names no subsystems; reactions are grouped by the subsystem or pathway that their identifiers have in BiGG, VMH, KEGG or MetaCyc, so a group may be only a fragment of its pathway.

1. Carbamoyl-phosphate:L-aspartate carbamoyltransferase, EC 2.1.3.2
   L-Aspartate + Carbamoylphosphate → H+ + N-Carbamoyl-L-aspartate + Phosphate  (cytosol)

2. (S)-Dihydroorotate amidohydrolase, EC 3.5.2.3
   N-Carbamoyl-L-aspartate + H+ → S-Dihydroorotate + H2O  (cytosol)

3. Fumarate dependent DHORD, EC 1.3.98.1
   S-Dihydroorotate + Fumarate → Succinate + Orotate  (cytosol)

4. Orotidine-5'-phosphate:diphosphate phospho-alpha-D-ribosyl-transferase, EC 2.4.2.10
   PRPP + Orotate → PPi + Orotidylic acid + H+  (cytosol)

5. orotidine-5'-phosphate carboxy-lyase (UMP-forming), EC 4.1.1.23
   H+ + Orotidylic acid → CO2 + UMP  (cytosol)

6. UDP-glucose glucophosphohydrolase, EC 3.6.1.8, 3.6.1.9, 3.6.1.45
   2 H+ + Glucose-1-phosphate + UMP → UDP-glucose + H2O  (cytosol)

7. UMP:diphosphate phospho-alpha-D-ribosyltransferase, EC 2.4.2.9
   UMP + PPi + H+ → Uracil + PRPP  (cytosol)

8. deoxyuridine:orthophosphate 2-deoxy-D-ribosyltransferase, EC 2.4.2.4, 2.4.2.3, 2.4.2.23, 2.4.2.1
   Uracil + deoxyribose-1-phosphate → Phosphate + Deoxyuridine  (cytosol)

9. ATP:deoxyuridine 5'-phosphotransferase, EC 2.7.1.21
   ATP + Deoxyuridine → H+ + ADP + dUMP  (cytosol)

10. 5,10-methylenetetrahydrofolate,NADPH:dUMP C-methyltransferase, EC 2.1.1.148
   FADH2 + 5-10-Methylenetetrahydrofolate + dUMP → dTMP + H+ + FAD + Tetrahydrofolate  (cytosol)

11. ATP:dTMP phosphotransferase, EC 2.7.4.13, 2.7.4.9, 2.7.4.12
   dTMP + ATP + H+ → dTDP + ADP  (cytosol)

12. ATP:dTDP phosphotransferase, EC 2.7.4.6
   ATP + dTDP → TTP + ADP  (cytosol)

13. ATP:UMP phosphotransferase, EC 2.7.4.14, 2.7.4.4, 2.7.4.22
   H+ + ATP + UMP → ADP + UDP  (cytosol)

14. (S)-dihydroorotate:NAD+ oxidoreductase, EC 1.3.3.2, 1.3.1.14
   NAD + S-Dihydroorotate → NADH + H+ + Orotate  (cytosol)

15. ATP:CMP phosphotransferase, EC 2.7.4.14, 2.7.4.25
   H+ + ATP + CMP → CDP + ADP  (cytosol)

16. ATP:CDP phosphotransferase, EC 2.7.4.6
   ATP + CDP → CTP + ADP  (cytosol)

17. 2'-Deoxycytidine diphosphate:oxidized-thioredoxin 2'-oxidoreductase, EC 1.17.4.1
   CDP + trdrd → trdox + dCDP + H2O  (cytosol)

18. ATP:dCDP phosphotransferase, EC 2.7.4.6
   ATP + dCDP → dCTP + ADP  (cytosol)

19. ATP:UDP phosphotransferase, EC 2.7.4.6
   UDP + ATP → ADP + UTP  (cytosol)

20. UTP:ammonia ligase(ADP-forming), EC 6.3.4.2
   ATP + NH3 + UTP → 2 H+ + ADP + Phosphate + CTP  (cytosol)

Subsystem: Pyrimidine metabolism